One subsystem of output_orthofinder_from_CFT073 (PaulineGHG/aucomana), a genome-scale metabolic model of an organism or community that the file does not name: 6 reactions and 6 genes.

reaction | equation | compartment | EC | gene rule | PMID
ATP phosphoribosyltransferase | 1-(5-phospho-β-D-ribosyl)-ATP + diphosphate ⇌ ATP + 5-phospho-α-D-ribose 1-diphosphate | cytosol | - | UTI89_C2292 | -
Histidinol-phosphate aminotransferase | L-histidinol phosphate + 2-oxoglutarate ⇌ 3-(imidazol-4-yl)-2-oxopropyl phosphate + L-glutamate | cytosol | - | UTI89_C2294 | -
Histidinol dehydrogenase | histidinol + NAD+ ⇌ H+ + histidinal + NADH | cytosol | - | UTI89_C2293 | -
Histidinol dehydrogenase | histidinal + H2O + NAD+ → 2 H+ + L-histidine + NADH | cytosol | - | UTI89_C2293 | -
1-(5-phosphoribosyl)-5-[(5- phosphoribosylamino)methylideneamino] imidazole-4-carboxamide isomerase | 1-(5-phospho-β-D-ribosyl)-5-[(5-phosphoribosylamino)methylideneamino]imidazole-4-carboxamide → phosphoribulosylformimino-AICAR-phosphate | cytosol | - | UTI89_C2297 | -
Imidazole glycerol phosphate synthase | phosphoribulosylformimino-AICAR-phosphate + L-glutamine → H+ + L-glutamate + D-erythro-1-(imidazol-4-yl)-glycerol 3-phosphate + 5-amino-1-(5-phospho-D-ribosyl)imidazole-4-carboxamide | cytosol | - | (UTI89_C2298) or (UTI89_C2296) | -

Genes: UTI89_C2292, UTI89_C2298, UTI89_C2296, UTI89_C2293, UTI89_C2294, UTI89_C2297

Subsystem: L-histidine biosynthesis